AGORA2 Blautia torques ERR2221189: Alanine and aspartate metabolism
Organism: Blautia torques ERR2221189
7 reactions and 11 genes.

- L-alanine ⇌ D-alanine in the cytosol. Alanine Racemase (EC 5.1.1.1), encoded by ERR2221189.contigs.RAST.CDS.306.
- 2 D-alanine + ATP → ADP + D-Alanyl-D-alanine + H+ + phosphate in the cytosol. D-alanine--D-alanine ligase (EC 6.3.2.4), no gene assigned.
- L-aspartate + ATP + L-citrulline → AMP + N(omega)-(L-Arginino)succinate + H+ + Diphosphate in the cytosol. Argininosuccinate Synthase (EC 6.3.4.5), encoded by ERR2221189.contigs.RAST.CDS.2122 or ERR2221189.contigs.RAST.CDS.2340.
- N(omega)-(L-Arginino)succinate ⇌ L-arginine + Fumarate in the cytosol. Argininosuccinate Lyase (EC 4.3.2.1), encoded by ERR2221189.contigs.RAST.CDS.1848.
- L-aspartate + ATP + L-glutamine + H2O → AMP + L-asparagine + L-glutamate + H+ + Diphosphate in the cytosol. Asparagine Synthase (Glutamine-Hydrolysing) (EC 6.3.5.4), encoded by ERR2221189.contigs.RAST.CDS.1125 or ERR2221189.contigs.RAST.CDS.2137 or ERR2221189.contigs.RAST.CDS.1534.
- 2-Oxoglutarate + L-aspartate ⇌ L-glutamate + Oxaloacetate in the cytosol. Aspartate Transaminase (EC 2.6.1.1), encoded by ERR2221189.contigs.RAST.CDS.1499 or ERR2221189.contigs.RAST.CDS.2529 or ERR2221189.contigs.RAST.CDS.31.
- L-aspartate + ATP + Ammonium → AMP + L-asparagine + H+ + Diphosphate in the cytosol. asparagine synthetase (EC 6.3.1.1), encoded by ERR2221189.contigs.RAST.CDS.489.